Pyrimidine metabolism in Campylobacter jejuni subsp. jejuni M1
Subsystem of 645464.3 (emmamglass/PATHGENN), a genome-scale metabolic model of Campylobacter jejuni subsp. jejuni M1. It holds 33 reactions and 28 genes.
The model file names no subsystems; reactions are grouped by the subsystem or pathway that their identifiers have in BiGG, VMH, KEGG or MetaCyc, so a group may be only a fragment of its pathway.
Identifiers like cjj:CJJ81176_0404 are KEGG genes, often of other species, which seem to stand in for this genome's matching genes.

1. ODCase (rxn38244_c), EC 4.1.1.23
   Orotidylic acid + H+ => CO2 + UMP  (cytosol)
   Genes: cjj:CJJ81176_0404

2. Ump Kinase (rxn32095_c), EC 2.7.4.14, 2.7.4.22, 2.7.4.4
   ATP + H+ + UMP <=> ADP + UDP  (cytosol)
   Genes: cjj:CJJ81176_1290

3. Rxnqt-4150 (rxn31059_c), EC 3.1.3.5
   H2O + UMP => Uridine + Phosphate  (cytosol)
   Genes: cjm:CJM1_0275

4. 5'-Nucleotidase (Dcmp) (rxn29952_c), EC 3.1.3.-, 3.1.3.5
   dCMP + H2O => Deoxycytidine + Phosphate  (cytosol)
   Genes: fsa:C5Q98_00870 or cjm:CJM1_0275

5. Cytidine-5'-Monophosphate Phosphoribohydrolase (rxn15049_c), EC 3.2.2.10
   H2O + CMP <=> Cytosine + alpha-D-Ribose 5-phosphate  (cytosol)
   Genes: gni:GNIT_2476

6. CARBPSYN-RXN (rxn38060_c), EC 6.3.5.5
   H2O + 2 ATP + L-Glutamine + H2CO3 => 2 ADP + Phosphate + L-Glutamate + 2 H+ + Carbamoylphosphate  (cytosol)
   Genes: cjm:CJM1_0262 or haxi:HAALTHF_04080n or cju:C8J_1399

7. ASPCARBTRANS-RXN (rxn35448_c), EC 2.1.3.2
   L-Aspartate + Carbamoylphosphate => N-Carbamoyl-L-aspartate + Phosphate + H+  (cytosol)
   Genes: cju:C8J_1039

8. Dihydroorotase (rxn35449_c), EC 3.5.2.3
   H+ + N-Carbamoyl-L-aspartate <=> H2O + S-Dihydroorotate  (cytosol)
   Genes: cjm:CJM1_0242 or cju:C8J_1139

9. (S)-dihydroorotate:quinone oxidoreductase (rxn31423_c), EC 1.3.5.2
   S-Dihydroorotate + Chinone <=> Orotate + Quinol  (cytosol)
   Genes: cju:C8J_0755

10. OPRT (rxn38243_c), EC 2.4.2.10
   PPi + H+ + Orotidylic acid <=> PRPP + Orotate  (cytosol)
   Genes: cju:C8J_0211

11. UMP diphosphorylase (rxn29942_c), EC 2.4.2.9
   Uracil + PRPP => PPi + H+ + UMP  (cytosol)
   Genes: cjm:CJM1_1268

12. P1,P4-Bis(5'-Uridyl)-Tetraphosphate Uridylohydrolase (rxn00714_c), EC 3.6.1.17
   UppppU + H2O => UTP + H+ + UMP  (cytosol)
   Genes: nox:C5F49_07400

13. CTP aminohydrolase (rxn00407_c), EC 3.5.4.13
   H2O + CTP + H+ <=> NH3 + UTP  (cytosol)
   Genes: cjj:CJJ81176_1309

14. CTP synthase (rxn33242_c), EC 6.3.4.2
   H2O + ATP + L-Glutamine + UTP => ADP + Phosphate + L-Glutamate + CTP + 2 H+  (cytosol)
   Genes: cjm:CJM1_0025 or hhm:BN341_18130

15. ATP:CDP phosphotransferase (rxn32981_c), EC 2.7.4.6
   ATP + CDP <=> ADP + CTP  (cytosol)
   Genes: cju:C8J_0309

16. Utp:Ammonia Ligase (Adp-Forming) (rxn32058_c), EC 6.3.4.2
   ATP + NH3 + UTP => ADP + Phosphate + CTP + 2 H+  (cytosol)
   Genes: cjm:CJM1_0025 or hhm:BN341_18130

17. ATP:UDP phosphotransferase (rxn33550_c), EC 2.7.4.6
   ATP + UDP <=> ADP + UTP  (cytosol)
   Genes: cju:C8J_0309

18. Atp:2'-Deoxy-5-Hydroxymethylcytidine-5'-Diphosphate Phosphotransferase (rxn00107_c), EC 2.7.4.6
   2'-Deoxy-5-hydroxymethylcytidine-5'-diphosphate + ATP <=> 2'-Deoxy-5-hydroxymethylcytidine-5'-triphosphate + ADP  (cytosol)
   Genes: cju:C8J_0309

19. 3-Hydroxypropionate:Nadp+ Oxidoreductase (rxn16149_c), EC 1.1.1.-, 1.1.1.298
   Hydracrylic acid + NADP <=> 3-Oxopropanoate + NADPH + H+  (cytosol)
   Genes: cju:C8J_0780

20. Cytidine-5'-Monophosphate Phosphohydrolase (rxn32982_c), EC 3.1.3.5, 3.1.3.91
   H2O + CMP => Cytidine + Phosphate  (cytosol)
   Genes: cjm:CJM1_0275

21. Thioredoxin Reductase (Nadph) (rxn32758_c), EC 1.6.4.5, 1.8.1.9
   trdox + NADPH + H+ <=> trdrd + NADP  (cytosol)
   Genes: tsm:ASU32_13775 or cju:C8J_0520 or cjm:CJM1_0149

22. 2'-Deoxyuridine 5'-diphosphate:oxidized-thioredoxin (rxn30431_c), EC 1.17.4.1
   UDP + trdrd <=> dUDP + H2O + trdox  (cytosol)
   Genes: cjm:CJM1_0022 or cje:Cj0231c

23. ATP:dUMP phosphotransferase (rxn30447_c), EC 2.7.4.4, 2.7.4.9
   ATP + H+ + dUMP <=> ADP + dUDP  (cytosol)
   Genes: cjm:CJM1_0740

24. Dudp Phosphotransferase (rxn33340_c), EC 2.7.4.6
   ATP + dUDP <=> ADP + dUTP  (cytosol)
   Genes: cju:C8J_0309

25. Dutp Pyrophosphatase (rxn32257_c), EC 3.6.1.19, 3.6.1.23
   dUTP + H2O => PPi + 2 H+ + dUMP  (cytosol)
   Genes: cju:C8J_1293

26. 5'-Nucleotidase (Dump) (rxn29956_c), EC 3.1.3.5
   dUMP + H2O => Deoxyuridine + Phosphate  (cytosol)
   Genes: fsa:C5Q98_00870 or cjm:CJM1_0275

27. 5,10-Methylenetetrahydrofolate,Nadph:Dump C-Methyltransferase (rxn04464_c), EC 2.1.1.148
   5-10-Methylenetetrahydrofolate + dUMP + FADH2 <=> FAD + Tetrahydrofolate + dTMP  (cytosol)
   Genes: cje:Cj0026c

28. 5'-nucleotidase (dTMP) (rxn29955_c), EC 3.1.3.35, 3.1.3.5
   dTMP + H2O => Thymidine + Phosphate  (cytosol)
   Genes: fsa:C5Q98_00870 or cjm:CJM1_0275

29. Thymidylate Kinase (rxn33672_c), EC 2.7.4.12, 2.7.4.13, 2.7.4.9
   ATP + H+ + dTMP <=> dTDP + ADP  (cytosol)
   Genes: cjm:CJM1_0740

30. Dtdp Phosphotransferase (rxn32898_c), EC 2.7.4.6
   ATP + dTDP <=> ADP + TTP  (cytosol)
   Genes: cju:C8J_0309

31. Dctp Deaminase (rxn32567_c), EC 3.5.4.13
   dCTP + H2O + H+ <=> NH3 + dUTP  (cytosol)
   Genes: cjj:CJJ81176_1309

32. 2'-Deoxycytidine diphosphate:oxidized-thioredoxin 2'-oxidoreductase (rxn30430_c), EC 1.17.4.1
   CDP + trdrd <=> dCDP + H2O + trdox  (cytosol)
   Genes: cjm:CJM1_0022 or cje:Cj0231c

33. Dcdp Phosphotransferase (rxn32308_c), EC 2.7.4.6
   ATP + dCDP <=> ADP + dCTP  (cytosol)
   Genes: cju:C8J_0309